Butirosin and neomycin biosynthesis in Polaromonas naphthalenivorans (strain CJ2)
Subsystem of Path2Models BMID000000141582, a genome-scale metabolic model of Polaromonas naphthalenivorans (strain CJ2). It holds 3 reactions and 10 genes.
The model assigns no subsystems; reactions are grouped by the KEGG pathway of their KEGG reaction, so a group may be only a fragment of its pathway. Arrows are two-way because the pipeline did not curate directions.

- H(+) + beta-D-glucose 6-phosphate(2-) + ADP <-> ATP + D-glucopyranose in the intracellular. ATP:D-glucose 6-phosphotransferase (EC 2.7.1.1, 2.7.1.2), encoded by Pnap_3695.
- 2 H(+) + flavin mononucleotide + NADPH <-> FMNH2 + NADP(+) in the intracellular. FMNH2:NADP+ oxidoreductase (EC 1.5.1.-, 1.5.1.29, 1.5.1.38, 1.5.1.39), encoded by Pnap_0558 or Pnap_2421 or MetaCyc_GJ8X_16_MONOMER or MetaCyc_GJ8X_565_MONOMER or MetaCyc_GJ8X_1559_MONOMER or MetaCyc_GJ8X_2456_MONOMER or MetaCyc_GJ8X_2621_MONOMER.
- 2 H(+) + NADH(2-) + flavin mononucleotide <-> FMNH2 + NAD(+) in the intracellular. FMNH2:NAD+ oxidoreductase (EC 1.5.1.-, 1.5.1.29, 1.5.1.39, 1.5.1.41, 1.5.1.42), encoded by Pnap_0558 or Pnap_2421 or MetaCyc_GJ8X_31_MONOMER or MetaCyc_GJ8X_161_MONOMER.

Genes: Pnap_3695, Pnap_0558, Pnap_2421, MetaCyc_GJ8X_16_MONOMER, MetaCyc_GJ8X_565_MONOMER, MetaCyc_GJ8X_1559_MONOMER, MetaCyc_GJ8X_2456_MONOMER, MetaCyc_GJ8X_2621_MONOMER, MetaCyc_GJ8X_31_MONOMER, MetaCyc_GJ8X_161_MONOMER